A KEGG organism pathway
Organism: Arthrobacter sp. PAMC25564 (Prokaryotes > Bacteria > Actinomycetota > Arthrobacter) (part 1 of 3)
Projected from a reference pathway through KEGG orthologs, so not all of it need apply to this organism.

[Reaction sequence 1]
1) beta-D-Glucose 6-phosphate <=> D-Glucono-1,5-lactone 6-phosphate. beta-D-Glucose 6-phosphate + NADP+ <=> D-Glucono-1,5-lactone 6-phosphate + NADPH + H+ (R02736, EC 1.1.1.363, 1.1.1.49). Catalysed by glucose-6-phosphate 1-dehydrogenase: E5206_10105, E5206_13070. Alternatively: beta-D-Glucose 6-phosphate + NAD+ <=> D-Glucono-1,5-lactone 6-phosphate + NADH + H+ (R10907, EC 1.1.1.363). Catalysed by glucose-6-phosphate 1-dehydrogenase: E5206_10105, E5206_13070.
2) D-Glucono-1,5-lactone 6-phosphate <=> 6-Phospho-D-gluconate. D-Glucono-1,5-lactone 6-phosphate + H2O <=> 6-Phospho-D-gluconate (R02035, EC 3.1.1.31). Catalysed by 6-phosphogluconolactonase: pgl (E5206_13080).
3) 6-Phospho-D-gluconate <=> D-Ribulose 5-phosphate. 6-Phospho-D-gluconate + NADP+ <=> D-Ribulose 5-phosphate + CO2 + NADPH + H+ (R01528, EC 1.1.1.44). Catalysed by 6-phosphogluconate dehydrogenase: gnd (E5206_03075), gndA (E5206_10310). Alternatively: 6-Phospho-D-gluconate + NAD+ <=> D-Ribulose 5-phosphate + CO2 + NADH + H+ (R10221, EC 1.1.1.343). Catalysed by 6-phosphogluconate dehydrogenase: gnd, gndA.
4) D-Ribulose 5-phosphate <=> D-Xylulose 5-phosphate (R01529, EC 5.1.3.1). Catalysed by ribulose-phosphate 3-epimerase: rpe (E5206_15075).
5) From the product of step 3: D-Ribulose 5-phosphate <=> D-Ribose 5-phosphate. D-Ribose 5-phosphate <=> D-Ribulose 5-phosphate (R01056, EC 5.3.1.6). Catalysed by ribose 5-phosphate isomerase B: E5206_00470, E5206_10495.
6) D-Ribose 5-phosphate + D-Xylulose 5-phosphate <=> Sedoheptulose 7-phosphate + D-Glyceraldehyde 3-phosphate. Sedoheptulose 7-phosphate + D-Glyceraldehyde 3-phosphate <=> D-Ribose 5-phosphate + D-Xylulose 5-phosphate (R01641, EC 2.2.1.1). Catalysed by transketolase: E5206_00495, E5206_00500, E5206_13055.
7) Sedoheptulose 7-phosphate + D-Glyceraldehyde 3-phosphate <=> D-Erythrose 4-phosphate + D-Fructose 6-phosphate (R08575, EC 2.2.1.2). Catalysed by transaldolase: tal (E5206_13060).
8) D-Erythrose 4-phosphate + D-Xylulose 5-phosphate <=> D-Fructose 6-phosphate + D-Glyceraldehyde 3-phosphate. D-Fructose 6-phosphate + D-Glyceraldehyde 3-phosphate <=> D-Erythrose 4-phosphate + D-Xylulose 5-phosphate (R01067, EC 2.2.1.1). Catalysed by transketolase: E5206_00495, E5206_00500, E5206_13055.
9) D-Fructose 6-phosphate <=> alpha-D-Glucose 6-phosphate. alpha-D-Glucose 6-phosphate <=> D-Fructose 6-phosphate (R13199, EC 5.3.1.9). Catalysed by glucose-6-phosphate isomerase: E5206_13065.
10) alpha-D-Glucose 6-phosphate <=> beta-D-Glucose 6-phosphate (R02739, EC 5.3.1.9). Catalysed by glucose-6-phosphate isomerase: E5206_13065.

[Reaction sequence 2]
1) Benzoate <=> (1R,6S)-1,6-Dihydroxycyclohexa-2,4-diene-1-carboxylate. Benzoate + NADH + H+ + Oxygen <=> (1R,6S)-1,6-Dihydroxycyclohexa-2,4-diene-1-carboxylate + NAD+ (R05621, EC 1.14.12.10). Catalysed by benzoate/toluate 1,2-dioxygenase subunit alpha: benA (E5206_02250); benzoate/toluate 1,2-dioxygenase subunit beta: benB (E5206_02255); benzoate/toluate 1,2-dioxygenase reductase component: E5206_02260.
2) (1R,6S)-1,6-Dihydroxycyclohexa-2,4-diene-1-carboxylate <=> Catechol. (1R,6S)-1,6-Dihydroxycyclohexa-2,4-diene-1-carboxylate + NAD+ <=> Catechol + NADH + CO2 + H+ (R00813, EC 1.3.1.25). Catalysed by dihydroxycyclohexadiene carboxylate dehydrogenase: E5206_02265.
3) New starting compound: Toluate <=> cis-1,2-Dihydroxy-4-methylcyclohexa-3,5-diene-1-carboxylate. Toluate + Oxygen + NADH + H+ <=> cis-1,2-Dihydroxy-4-methylcyclohexa-3,5-diene-1-carboxylate + NAD+ (R05290, EC 1.14.12.-). Catalysed by benzoate/toluate 1,2-dioxygenase subunit alpha: benA; benzoate/toluate 1,2-dioxygenase subunit beta: benB; benzoate/toluate 1,2-dioxygenase reductase component: E5206_02260.
4) cis-1,2-Dihydroxy-4-methylcyclohexa-3,5-diene-1-carboxylate <=> 4-Methylcatechol. cis-1,2-Dihydroxy-4-methylcyclohexa-3,5-diene-1-carboxylate + NAD+ <=> 4-Methylcatechol + CO2 + NADH + H+ (R05292, EC 1.3.1.67). Catalysed by dihydroxycyclohexadiene carboxylate dehydrogenase: E5206_02265.
5) New starting compound: o-Toluate <=> 1,2-Dihydroxy-6-methylcyclohexa-3,5-dienecarboxylate. o-Toluate + Oxygen + NADH + H+ <=> 1,2-Dihydroxy-6-methylcyclohexa-3,5-dienecarboxylate + NAD+ (R05428, EC 1.14.12.-). Catalysed by benzoate/toluate 1,2-dioxygenase subunit alpha: benA; benzoate/toluate 1,2-dioxygenase subunit beta: benB; benzoate/toluate 1,2-dioxygenase reductase component: E5206_02260.
6) 1,2-Dihydroxy-6-methylcyclohexa-3,5-dienecarboxylate <=> 2,3-Dihydroxytoluene. 1,2-Dihydroxy-6-methylcyclohexa-3,5-dienecarboxylate + NAD+ <=> 2,3-Dihydroxytoluene + NADH + CO2 + H+ (R05314, EC 1.3.1.68). Catalysed by dihydroxycyclohexadiene carboxylate dehydrogenase: E5206_02265.
7) New starting compound: m-Methylbenzoate <=> 1,6-Dihydroxy-5-methylcyclohexa-2,4-dienecarboxylate. m-Methylbenzoate + NADH + Oxygen + H+ <=> 1,6-Dihydroxy-5-methylcyclohexa-2,4-dienecarboxylate + NAD+ (R05665, EC 1.14.12.-). Catalysed by benzoate/toluate 1,2-dioxygenase subunit alpha: benA; benzoate/toluate 1,2-dioxygenase subunit beta: benB; benzoate/toluate 1,2-dioxygenase reductase component: E5206_02260.
8) 1,6-Dihydroxy-5-methylcyclohexa-2,4-dienecarboxylate <=> 2,3-Dihydroxytoluene. 1,6-Dihydroxy-5-methylcyclohexa-2,4-dienecarboxylate + NAD+ <=> 2,3-Dihydroxytoluene + CO2 + NADH + H+ (R05309, EC 1.3.1.-). Catalysed by dihydroxycyclohexadiene carboxylate dehydrogenase: E5206_02265.

[Reaction sequence 3 (genes listed for only part of it)]
1) Oxaloacetate + Propanoyl-CoA <=> 2-Methylcitrate. 2-Methylcitrate + CoA <=> Propanoyl-CoA + Oxaloacetate + H2O (R00931, EC 2.3.3.5). Catalysed by 2-methylcitrate synthase: E5206_15810.
2) 2-Methylcitrate <=> 2-Methyl-trans-aconitate. Reaction R11263. No gene is listed for this step.
3) 2-Methyl-trans-aconitate <=> (Z)-But-2-ene-1,2,3-tricarboxylate. Reaction R11264. No gene is listed for this step.
* Alternative to steps 2-3: 2-Methylcitrate <=> (Z)-But-2-ene-1,2,3-tricarboxylate. 2-Methylcitrate <=> (Z)-But-2-ene-1,2,3-tricarboxylate + H2O (R04424, EC 4.2.1.79). Catalysed by 2-methylcitrate dehydratase: E5206_15800.
4) (Z)-But-2-ene-1,2,3-tricarboxylate <=> (2S,3R)-3-Hydroxybutane-1,2,3-tricarboxylate. (2S,3R)-3-Hydroxybutane-1,2,3-tricarboxylate <=> (Z)-But-2-ene-1,2,3-tricarboxylate + H2O (R04425, EC 4.2.1.99). Catalysed by aconitate hydratase A / 2-methylisocitrate dehydratase: E5206_14320, E5206_15240.
5) (2S,3R)-3-Hydroxybutane-1,2,3-tricarboxylate <=> Succinate. (2S,3R)-3-Hydroxybutane-1,2,3-tricarboxylate <=> Pyruvate + Succinate (R00409, EC 4.1.3.30). Catalysed by isocitrate/methylisocitrate lyase: aceA (E5206_00725); methylisocitrate lyase: prpB (E5206_15805).
6) Succinate <=> Fumarate. Quinone + Succinate <=> Hydroquinone + Fumarate (R02164, EC 1.3.5.1). Catalysed by succinate dehydrogenase flavoprotein subunit: E5206_17650; succinate dehydrogenase iron-sulfur subunit: E5206_14325, E5206_17655; succinate dehydrogenase cytochrome b subunit: sdhC (E5206_14330), sdhC (E5206_17640); succinate dehydrogenase membrane anchor subunit: E5206_17645.
7) Fumarate <=> (S)-Malate. (S)-Malate <=> Fumarate + H2O (R01082, EC 4.2.1.2). Catalysed by fumarate hydratase, class II: E5206_17400.
8) (S)-Malate <=> Oxaloacetate. (S)-Malate + Quinone <=> Oxaloacetate + Hydroquinone (R00361, EC 1.1.5.4). Catalysed by malate dehydrogenase (quinone): E5206_09190.

[Reaction sequence 4]
1) Nitrate <=> Nitrite. Nitrite + Acceptor + H2O <=> Nitrate + Reduced acceptor (R00798, EC 1.7.99.-). Catalysed by assimilatory nitrate reductase electron transfer subunit: E5206_17025; nitrate reductase / nitrite oxidoreductase, alpha subunit: E5206_01655; nitrate reductase / nitrite oxidoreductase, beta subunit: narH (E5206_01650); assimilatory nitrate reductase catalytic subunit: E5206_17020; nitrate reductase gamma subunit: narI (E5206_01640). Alternatively: Nitrate + Hydroquinone <=> Nitrite + Quinone + H2O (R09497, EC 1.7.5.1). Catalysed by nitrate reductase / nitrite oxidoreductase, alpha subunit: E5206_01655; nitrate reductase / nitrite oxidoreductase, beta subunit: narH; nitrate reductase gamma subunit: narI.
2) Nitrite <=> Ammonia. Ammonia + 3 NAD+ + 2 H2O <=> Nitrite + 3 NADH + 3 H+ (R00787, EC 1.7.1.15). Catalysed by nitrite reductase (NADH) large subunit: E5206_17080; nitrite reductase (NADH) small subunit: nirD (E5206_17075).

[Reaction sequence 5]
1) Acetyl-CoA <=> Acetyl phosphate. Acetyl-CoA + Orthophosphate <=> CoA + Acetyl phosphate (R00230, EC 2.3.1.8). Catalysed by phosphate acetyltransferase: E5206_05985.
2) Acetyl phosphate <=> Acetate. ATP + Acetate <=> ADP + Acetyl phosphate (R00315, EC 2.7.2.1). Catalysed by acetate kinase: E5206_05990.

[Reaction sequence 6 (genes listed for only part of it)]
1) CO2 + D-Ribulose 1,5-bisphosphate <=> 3-Phospho-D-glycerate. Reaction R00024. No gene is listed for this step.
2) 3-Phospho-D-glycerate <=> 3-Phospho-D-glyceroyl phosphate. ATP + 3-Phospho-D-glycerate <=> ADP + 3-Phospho-D-glyceroyl phosphate (R01512, EC 2.7.2.3). Catalysed by phosphoglycerate kinase: E5206_13100.
3) 3-Phospho-D-glyceroyl phosphate <=> D-Glyceraldehyde 3-phosphate. D-Glyceraldehyde 3-phosphate + Orthophosphate + NAD+ <=> 3-Phospho-D-glyceroyl phosphate + NADH + H+ (R01061, EC 1.2.1.12). Catalysed by glyceraldehyde 3-phosphate dehydrogenase (phosphorylating): E5206_10360, gap (E5206_13105).
4) D-Glyceraldehyde 3-phosphate <=> Glycerone phosphate (R01015, EC 5.3.1.1). Catalysed by triosephosphate isomerase (TIM): E5206_13095.
5) D-Glyceraldehyde 3-phosphate + Glycerone phosphate <=> D-Fructose 1,6-bisphosphate. D-Fructose 1,6-bisphosphate <=> Glycerone phosphate + D-Glyceraldehyde 3-phosphate (R01068, EC 4.1.2.13). Catalysed by fructose-bisphosphate aldolase, class II: fbaA (E5206_00980).
6) D-Fructose 1,6-bisphosphate <=> D-Fructose 6-phosphate. D-Fructose 1,6-bisphosphate + H2O <=> D-Fructose 6-phosphate + Orthophosphate (R00762, EC 3.1.3.11). Catalysed by fructose-1,6-bisphosphatase II: glpX (E5206_17385).
7) D-Fructose 6-phosphate + D-Glyceraldehyde 3-phosphate <=> D-Erythrose 4-phosphate + D-Xylulose 5-phosphate. Reaction R01067 (E5206_00495, E5206_00500, E5206_13055), as in step 8 of reaction sequence 1.
8) D-Erythrose 4-phosphate + Glycerone phosphate <=> Sedoheptulose 1,7-bisphosphate. Sedoheptulose 1,7-bisphosphate <=> Glycerone phosphate + D-Erythrose 4-phosphate (R01829, EC 4.1.2.13). Catalysed by fructose-bisphosphate aldolase, class II: fbaA.
9) From the product of step 7: D-Erythrose 4-phosphate + D-Fructose 6-phosphate <=> Sedoheptulose 7-phosphate + D-Glyceraldehyde 3-phosphate. Reaction R08575 (tal), as in step 7 of reaction sequence 1.
10) From the product of step 8: Sedoheptulose 1,7-bisphosphate <=> Sedoheptulose 7-phosphate. Reaction R01845. No gene is listed for this step.
11) Sedoheptulose 7-phosphate + D-Glyceraldehyde 3-phosphate <=> D-Ribose 5-phosphate + D-Xylulose 5-phosphate. Reaction R01641 (E5206_00495, E5206_00500, E5206_13055), as in step 6 of reaction sequence 1.
12) D-Ribose 5-phosphate <=> D-Ribulose 5-phosphate. Reaction R01056 (E5206_00470, E5206_10495), as in step 5 of reaction sequence 1.
13) From the product of step 11: D-Xylulose 5-phosphate <=> D-Ribulose 5-phosphate. Reaction R01529 (rpe), as in step 4 of reaction sequence 1.
14) D-Ribulose 5-phosphate <=> D-Ribulose 1,5-bisphosphate. Reaction R01523. No gene is listed for this step.

[Reaction sequence 7 (genes listed for only part of it)]
1) Acetyl-CoA <=> Pyruvate. Reaction R01196 or R10866. No gene is listed for this step.
2) Pyruvate <=> Phosphoenolpyruvate. ATP + Pyruvate + H2O <=> AMP + Phosphoenolpyruvate + Orthophosphate (R00199, EC 2.7.9.2). Catalysed by pyruvate, water dikinase: ppsA (E5206_00455), ppsA (E5206_01585), E5206_02580, E5206_02585, E5206_12200, E5206_12205.
3) Phosphoenolpyruvate <=> Oxaloacetate. Orthophosphate + Oxaloacetate <=> H2O + Phosphoenolpyruvate + CO2 (R00345, EC 4.1.1.31). Catalysed by phosphoenolpyruvate carboxylase: E5206_00590.
* Alternative to steps 2-3: Pyruvate <=> Oxaloacetate. ATP + Pyruvate + HCO3- <=> ADP + Orthophosphate + Oxaloacetate (R00344, EC 6.4.1.1). Catalysed by pyruvate carboxylase: E5206_15695.
4) Oxaloacetate <=> (S)-Malate. Reaction R00342. No gene is listed for this step.
5) (S)-Malate <=> Fumarate. Reaction R01082 (E5206_17400), as in step 7 of reaction sequence 3.
6) Fumarate <=> Succinate. Reaction R02164 (E5206_17650, E5206_14325, E5206_17655, sdhC, E5206_17645), as in step 6 of reaction sequence 3.
7) Succinate <=> Succinyl-CoA. ATP + Succinate + CoA <=> ADP + Orthophosphate + Succinyl-CoA (R00405, EC 6.2.1.5). Catalysed by succinyl-CoA synthetase alpha subunit: sucD (E5206_18670); succinyl-CoA synthetase beta subunit: sucC (E5206_18675).
8) Succinyl-CoA <=> 2-Oxoglutarate. Reaction R01197. No gene is listed for this step.
9) 2-Oxoglutarate <=> Isocitrate. Isocitrate + NADP+ <=> 2-Oxoglutarate + CO2 + NADPH + H+ (R00267, EC 1.1.1.42). Catalysed by isocitrate dehydrogenase: E5206_17780.
10) Isocitrate <=> cis-Aconitate. Isocitrate <=> cis-Aconitate + H2O (R01900, EC 4.2.1.3). Catalysed by aconitate hydratase A / 2-methylisocitrate dehydratase: E5206_14320, E5206_15240.
11) cis-Aconitate <=> Citrate. Citrate <=> cis-Aconitate + H2O (R01325, EC 4.2.1.3). Catalysed by aconitate hydratase A / 2-methylisocitrate dehydratase: E5206_14320, E5206_15240.
12) Citrate <=> (3S)-Citryl-CoA. Reaction R01322. No gene is listed for this step.
13) (3S)-Citryl-CoA <=> Oxaloacetate + Acetyl-CoA. Reaction R00354. No gene is listed for this step.

[Reaction sequence 8 (genes listed for only part of it)]
1) Phenylacetic acid <=> Phenylacetyl-CoA. ATP + Phenylacetic acid + CoA <=> AMP + Diphosphate + Phenylacetyl-CoA (R02539, EC 6.2.1.30). Catalysed by phenylacetate-CoA ligase: paaF (E5206_05975), E5206_14490.
2) Phenylacetyl-CoA <=> 2-(1,2-Epoxy-1,2-dihydrophenyl)acetyl-CoA. Phenylacetyl-CoA + Oxygen + NADPH + H+ <=> 2-(1,2-Epoxy-1,2-dihydrophenyl)acetyl-CoA + H2O + NADP+ (R09838, EC 1.14.13.149). Catalysed by ring-1,2-phenylacetyl-CoA epoxidase subunit PaaA: paaA (E5206_06050); ring-1,2-phenylacetyl-CoA epoxidase subunit PaaB: E5206_06055; ring-1,2-phenylacetyl-CoA epoxidase subunit PaaC: paaI (E5206_06060); ring-1,2-phenylacetyl-CoA epoxidase subunit PaaD: paaJ (E5206_06065); ring-1,2-phenylacetyl-CoA epoxidase subunit PaaE: paaK (E5206_06070).
3) 2-(1,2-Epoxy-1,2-dihydrophenyl)acetyl-CoA <=> 2-Oxepin-2(3H)-ylideneacetyl-CoA. Reaction R09837. No gene is listed for this step.
4) 2-Oxepin-2(3H)-ylideneacetyl-CoA <=> 3-Oxo-5,6-dehydrosuberyl-CoA semialdehyde. 2-Oxepin-2(3H)-ylideneacetyl-CoA + H2O <=> 3-Oxo-5,6-dehydrosuberyl-CoA semialdehyde (R09836, EC 3.3.2.12). Catalysed by oxepin-CoA hydrolase / 3-oxo-5,6-dehydrosuberyl-CoA semialdehyde dehydrogenase: paaZ (E5206_05955).
5) 3-Oxo-5,6-dehydrosuberyl-CoA semialdehyde <=> 3-Oxo-5,6-dehydrosuberyl-CoA. 3-Oxo-5,6-dehydrosuberyl-CoA semialdehyde + NADP+ + H2O <=> 3-Oxo-5,6-dehydrosuberyl-CoA + NADPH + H+ (R09820, EC 1.2.1.91). Catalysed by oxepin-CoA hydrolase / 3-oxo-5,6-dehydrosuberyl-CoA semialdehyde dehydrogenase: paaZ.
6) 3-Oxo-5,6-dehydrosuberyl-CoA <=> 5-Carboxy-2-pentenoyl-CoA. Reaction R09839. No gene is listed for this step.
7) 5-Carboxy-2-pentenoyl-CoA <=> (3S)-3-Hydroxyadipyl-CoA. 5-Carboxy-2-pentenoyl-CoA + H2O <=> (3S)-3-Hydroxyadipyl-CoA (R06942, EC 4.2.1.17). Catalysed by enoyl-CoA hydratase: E5206_01255.
8) (3S)-3-Hydroxyadipyl-CoA <=> 3-Oxoadipyl-CoA. (3S)-3-Hydroxyadipyl-CoA + NAD+ <=> 3-Oxoadipyl-CoA + NADH + H+ (R06941, EC 1.1.1.157). Catalysed by 3-hydroxybutyryl-CoA dehydrogenase: E5206_01185, E5206_05910, E5206_14680.
9) 3-Oxoadipyl-CoA <=> Succinyl-CoA. Succinyl-CoA + Acetyl-CoA <=> CoA + 3-Oxoadipyl-CoA (R00829, EC 2.3.1.16). Catalysed by acetyl-CoA acyltransferase: E5206_14420, E5206_14375, E5206_15205.

[Reaction sequence 9 (genes listed for only part of it)]
1) L-Lysine <=> 5-Aminopentanamide. L-Lysine + Oxygen <=> 5-Aminopentanamide + CO2 + H2O (R00449, EC 1.13.12.2). Catalysed by lysine 2-monooxygenase: E5206_17715.
2) 5-Aminopentanamide <=> 5-Aminopentanoate. Reaction R02273. No gene is listed for this step.
3) 5-Aminopentanoate <=> 5-Oxopentanoate. 5-Aminopentanoate + 2-Oxoglutarate <=> 5-Oxopentanoate + L-Glutamate (R02274, EC 2.6.1.48). Catalysed by 4-aminobutyrate aminotransferase / (S)-3-amino-2-methylpropionate transaminase / 5-aminovalerate transaminase: gabT (E5206_06460), gabT (E5206_12410).
4) 5-Oxopentanoate <=> Glutarate. 5-Oxopentanoate + NAD+ + H2O <=> Glutarate + NADH + H+ (R02401, EC 1.2.1.20). Catalysed by succinate-semialdehyde dehydrogenase / glutarate-semialdehyde dehydrogenase: E5206_14670, E5206_17285.
5) Glutarate + 2-Oxoglutarate <=> (S)-2-Hydroxyglutarate + Succinate. Reaction R12216. No gene is listed for this step.
6) (S)-2-Hydroxyglutarate <=> 2-Oxoglutarate. (S)-2-Hydroxyglutarate + Quinone <=> 2-Oxoglutarate + Hydroquinone (R12217, EC 1.1.5.13). Catalysed by (S)-2-hydroxyglutarate dehydrogenase: lhgO (E5206_03420).
7) From the product of step 4: Glutarate <=> Glutaryl-CoA. Reaction R13035. No gene is listed for this step.
8) Glutaryl-CoA <=> Crotonoyl-CoA. Glutaryl-CoA + Electron-transferring flavoprotein <=> Crotonoyl-CoA + Reduced electron-transferring flavoprotein + CO2 (R02488, EC 1.3.8.6). Catalysed by glutaryl-CoA dehydrogenase: E5206_00620, E5206_01235, E5206_04690, E5206_06730, E5206_13785, E5206_14720, E5206_16660.
9) Crotonoyl-CoA <=> (S)-3-Hydroxybutanoyl-CoA. (S)-3-Hydroxybutanoyl-CoA <=> Crotonoyl-CoA + H2O (R03026, EC 4.2.1.17). Catalysed by enoyl-CoA hydratase: E5206_01255.
10) (S)-3-Hydroxybutanoyl-CoA <=> Acetoacetyl-CoA. Reaction R01975. No gene is listed for this step.
11) Acetoacetyl-CoA <=> Acetyl-CoA. 2 Acetyl-CoA <=> CoA + Acetoacetyl-CoA (R00238, EC 2.3.1.16, 2.3.1.9). Catalysed by acetyl-CoA C-acetyltransferase: E5206_01150, E5206_04655, E5206_07000, E5206_12810, E5206_12985, E5206_14420, E5206_17495; acetyl-CoA acyltransferase: E5206_14420, E5206_14375, E5206_15205.

[Reaction sequence 10 (genes listed for only part of it)]
1) p-Xylene <=> 4-Methylbenzyl alcohol. Reaction R05288. No gene is listed for this step.
2) 4-Methylbenzyl alcohol <=> p-Tolualdehyde. 4-Methylbenzyl alcohol + NAD+ <=> p-Tolualdehyde + NADH + H+ (R05282, EC 1.1.1.90). Catalysed by aryl-alcohol dehydrogenase: E5206_14815, E5206_14835.
3) p-Tolualdehyde <=> Toluate. p-Tolualdehyde + NADP+ + H2O <=> Toluate + NADPH + H+ (R05289, EC 1.2.1.28). Catalysed by benzaldehyde dehydrogenase (NAD): E5206_05315, E5206_17050.
4) New starting compound: o-Xylene <=> 2-Methylbenzyl alcohol. Reaction R05442. No gene is listed for this step.
5) 2-Methylbenzyl alcohol <=> 2-Methylbenzaldehyde. 2-Methylbenzyl alcohol + NAD+ <=> 2-Methylbenzaldehyde + NADH + H+ (R05348, EC 1.1.1.90). Catalysed by aryl-alcohol dehydrogenase: E5206_14815, E5206_14835.
6) 2-Methylbenzaldehyde <=> o-Toluate. 2-Methylbenzaldehyde + NADP+ + H2O <=> o-Toluate + NADPH + H+ (R05663, EC 1.2.1.28). Catalysed by benzaldehyde dehydrogenase (NAD): E5206_05315, E5206_17050.
7) New starting compound: m-Xylene <=> 3-Methylbenzyl alcohol. Reaction R05443. No gene is listed for this step.
8) 3-Methylbenzyl alcohol <=> 3-Methylbenzaldehyde. 3-Methylbenzyl alcohol + NAD+ <=> 3-Methylbenzaldehyde + NADH + H+ (R05347, EC 1.1.1.90). Catalysed by aryl-alcohol dehydrogenase: E5206_14815, E5206_14835.
9) 3-Methylbenzaldehyde <=> m-Methylbenzoate. 3-Methylbenzaldehyde + NADP+ + H2O <=> m-Methylbenzoate + NADPH + H+ (R05664, EC 1.2.1.28). Catalysed by benzaldehyde dehydrogenase (NAD): E5206_05315, E5206_17050.

[Reaction sequence 11 (genes listed for only part of it)]
1) trans-Cinnamate <=> cis-3-(3-Carboxyethenyl)-3,5-cyclohexadiene-1,2-diol. trans-Cinnamate + Oxygen + NADH + H+ <=> cis-3-(3-Carboxyethenyl)-3,5-cyclohexadiene-1,2-diol + NAD+ (R06783, EC 1.14.12.19). Catalysed by 3-phenylpropionate/trans-cinnamate dioxygenase ferredoxin reductase component: E5206_02030, E5206_02460, E5206_02565, E5206_08235, E5206_17095, E5206_18395; 3-phenylpropionate/trans-cinnamate dioxygenase ferredoxin component: E5206_00100, E5206_13010.
2) cis-3-(3-Carboxyethenyl)-3,5-cyclohexadiene-1,2-diol <=> trans-2,3-Dihydroxycinnamate. Reaction R06785. No gene is listed for this step.
3) From the substrate of step 1: trans-Cinnamate => trans-3-Hydroxycinnamate. Reaction R06781. No gene is listed for this step.
4) trans-3-Hydroxycinnamate <=> trans-2,3-Dihydroxycinnamate. trans-3-Hydroxycinnamate + Oxygen + NADH + H+ <=> trans-2,3-Dihydroxycinnamate + H2O + NAD+ (R06787, EC 1.14.13.127). Catalysed by 3-(3-hydroxy-phenyl)propionate hydroxylase: E5206_13665, E5206_14510, E5206_14590, E5206_18150.
5) trans-2,3-Dihydroxycinnamate <=> 2-Hydroxy-6-ketononatrienedioate. Reaction R06788. No gene is listed for this step.
6) 2-Hydroxy-6-ketononatrienedioate <=> 2-Hydroxy-2,4-pentadienoate. Reaction R06789. No gene is listed for this step.
7) 2-Hydroxy-2,4-pentadienoate <=> 4-Hydroxy-2-oxopentanoate. 2-Hydroxy-2,4-pentadienoate + H2O <=> 4-Hydroxy-2-oxopentanoate (R02601, EC 4.2.1.80). Catalysed by 2-keto-4-pentenoate hydratase: E5206_04530, E5206_14575.
8) 4-Hydroxy-2-oxopentanoate <=> Acetaldehyde. Acetaldehyde + Pyruvate <=> 4-Hydroxy-2-oxopentanoate (R00750, EC 4.1.3.39). Catalysed by 4-hydroxy 2-oxovalerate aldolase: dmpG (E5206_04525), dmpG (E5206_14565).
9) Acetaldehyde <=> Acetyl-CoA. Acetaldehyde + CoA + NAD+ <=> Acetyl-CoA + NADH + H+ (R00228, EC 1.2.1.10). Catalysed by acetaldehyde dehydrogenase: E5206_04520, E5206_14570.

[Reaction sequence 12 (genes listed for only part of it)]
1) Sulfate <=> Adenylyl sulfate. ATP + Sulfate <=> Diphosphate + Adenylyl sulfate (R00529, EC 2.7.7.4). Catalysed by sulfate adenylyltransferase subunit 1: E5206_06390; sulfate adenylyltransferase subunit 2: cysD (E5206_06385).
2) Adenylyl sulfate <=> 3'-Phosphoadenylyl sulfate. Reaction R00509. No gene is listed for this step.
3) 3'-Phosphoadenylyl sulfate <=> Sulfite. Thioredoxin + 3'-Phosphoadenylyl sulfate <=> Thioredoxin disulfide + Sulfite + Adenosine 3',5'-bisphosphate (R02021, EC 1.8.4.8). Catalysed by phosphoadenosine phosphosulfate reductase: E5206_06380.
4) Sulfite <=> Hydrogen sulfide. Hydrogen sulfide + 6 Oxidized ferredoxin + 3 H2O <=> Sulfite + 6 Reduced ferredoxin + 6 H+ (R00859, EC 1.8.7.1). Catalysed by sulfite reductase (ferredoxin): E5206_06375.

[Reaction sequence 13 (genes listed for only part of it)]
1) 3,4-Dihydroxyphenylacetate <=> 2-Hydroxy-5-carboxymethylmuconate semialdehyde. Reaction R03303. No gene is listed for this step.
2) 2-Hydroxy-5-carboxymethylmuconate semialdehyde <=> 5-Carboxymethyl-2-hydroxymuconate. 2-Hydroxy-5-carboxymethylmuconate semialdehyde + NAD+ + H2O <=> 5-Carboxymethyl-2-hydroxymuconate + NADH + H+ (R04418, EC 1.1.1.312, 1.2.1.60). Catalysed by 5-carboxymethyl-2-hydroxymuconic-semialdehyde dehydrogenase: hpaE (E5206_11300); 2-hydroxy-4-carboxymuconate semialdehyde hemiacetal dehydrogenase: E5206_14140.
3) 5-Carboxymethyl-2-hydroxymuconate <=> 5-Carboxy-2-oxohept-3-enedioate. Reaction R04379. No gene is listed for this step.
4) 5-Carboxy-2-oxohept-3-enedioate <=> 2-Hydroxyhepta-2,4-dienedioate. 5-Carboxy-2-oxohept-3-enedioate <=> 2-Hydroxyhepta-2,4-dienedioate + CO2 (R04380, EC 4.1.1.68). Catalysed by 5-oxopent-3-ene-1,2,5-tricarboxylate decarboxylase / 2-hydroxyhepta-2,4-diene-1,7-dioate isomerase: E5206_11290.
5) 2-Hydroxyhepta-2,4-dienedioate <=> 2-Oxohept-3-enedioate. 2-Oxohept-3-enedioate <=> 2-Hydroxyhepta-2,4-dienedioate (R04134, EC 5.3.3.-). Catalysed by 5-oxopent-3-ene-1,2,5-tricarboxylate decarboxylase / 2-hydroxyhepta-2,4-diene-1,7-dioate isomerase: E5206_11290.

[Reaction sequence 14 (genes listed for only part of it)]
1) Catechol <=> cis,cis-Muconate. Catechol + Oxygen <=> cis,cis-Muconate (R00817, EC 1.13.11.1). Catalysed by catechol 1,2-dioxygenase: catA (E5206_02245), catA (E5206_03720).
2) cis,cis-Muconate <=> (S)-5-Oxo-2,5-dihydrofuran-2-acetate. Reaction R06989. No gene is listed for this step.
3) (S)-5-Oxo-2,5-dihydrofuran-2-acetate <=> 2-Oxo-2,3-dihydrofuran-5-acetate (R06990, EC 5.3.3.4). Catalysed by muconolactone D-isomerase: catC (E5206_02275), catC (E5206_03440).
4) 2-Oxo-2,3-dihydrofuran-5-acetate <=> 3-Oxoadipate. 2-Oxo-2,3-dihydrofuran-5-acetate + H2O <=> 3-Oxoadipate (R02991, EC 3.1.1.24). Catalysed by 3-oxoadipate enol-lactonase: E5206_03550.

[Reaction sequence 15 (genes listed for only part of it)]
1) Toluene <=> Benzyl alcohol. Reaction R02550. No gene is listed for this step.
2) Benzyl alcohol <=> Benzaldehyde. Benzyl alcohol + NAD+ <=> Benzaldehyde + NADH + H+ (R01763, EC 1.1.1.90). Catalysed by aryl-alcohol dehydrogenase: E5206_14815, E5206_14835.
3) Benzaldehyde <=> Benzoate. Benzaldehyde + NAD+ + H2O <=> Benzoate + NADH + H+ (R01419, EC 1.2.1.28). Catalysed by benzaldehyde dehydrogenase (NAD): E5206_05315, E5206_17050.

[Further reactions]
* Acetyl-CoA <=> Malonyl-CoA. ATP + Acetyl-CoA + HCO3- <=> ADP + Orthophosphate + Malonyl-CoA (R00742, EC 6.4.1.2). Catalysed by acetyl-CoA carboxylase, biotin carboxylase subunit: E5206_12220; acetyl-CoA carboxylase biotin carboxyl carrier protein: E5206_12225; acetyl-CoA/propionyl-CoA/long-chain acyl-CoA carboxylase, biotin carboxylase, biotin carboxyl carrier protein: E5206_02610, E5206_16985.
* 3-Hydroxypropionyl-CoA <=> Propenoyl-CoA. 3-Hydroxypropionyl-CoA <=> Propenoyl-CoA + H2O (R03045, EC 4.2.1.17). Catalysed by enoyl-CoA hydratase: E5206_01255.
* Propanoyl-CoA <=> (S)-Methylmalonyl-CoA. ATP + Propanoyl-CoA + HCO3- <=> ADP + Orthophosphate + (S)-Methylmalonyl-CoA (R01859, EC 6.4.1.3). Catalysed by acetyl-CoA/propionyl-CoA/long-chain acyl-CoA carboxylase, biotin carboxylase, biotin carboxyl carrier protein: E5206_02610, E5206_16985; propionyl-CoA/long-chain acyl-CoA carboxylase carboxyl transferase subunit: E5206_16935.
* Catechol <=> 2-Hydroxymuconate semialdehyde. Catechol + Oxygen <=> 2-Hydroxymuconate semialdehyde (R00816, EC 1.13.11.2). Catalysed by catechol 2,3-dioxygenase: E5206_04645, E5206_10130.
* 2-Hydroxymuconate semialdehyde <=> 2-Hydroxy-2,4-pentadienoate. 2-Hydroxy-2,4-pentadienoate + Formate <=> 2-Hydroxymuconate semialdehyde + H2O (R02604, EC 3.7.1.9). Catalysed by 2-hydroxymuconate-semialdehyde hydrolase: E5206_04555, E5206_14585.

Name of this pathway: Microbial metabolism in diverse environments - Arthrobacter sp. PAMC25564
KEGG pathway artp01120
Class: Pathway map
